Cardiolipin Biosynthesis CL(14:0/20:3(11Z,14Z,17Z)/14:0/18:2(9Z,12Z)) (SMP0201863)

Organism: Homo sapiens
Category: Metabolite Pathway / Metabolic

Description:
Cardiolipin (CL) is an important component of the inner mitochondrial membrane where it constitutes about 20% of the total lipid composition. It is essential for the optimal function of numerous enzymes that are involved in mitochondrial energy metabolism (Wikipedia). Cardiolipin biosynthesis occurs mainly in the mitochondria, but there also exists an alternative synthesis route for CDP-diacylglycerol that takes place in the endoplasmic reticulum. This second route may supplement this pathway. All membrane-localized enzymes are coloured dark green in the image. First, dihydroxyacetone phosphate (or glycerone phosphate) from glycolysis is used by the cytosolic enzyme glycerol-3-phosphate dehydrogenase [NAD(+)] to synthesize sn-glycerol 3-phosphate. Second, the mitochondrial outer membrane enzyme glycerol-3-phosphate acyltransferase esterifies an acyl-group to the sn-1 position of sn-glycerol 3-phosphate to form 1-acyl-sn-glycerol 3-phosphate (lysophosphatidic acid or LPA). Third, the enzyme 1-acyl-sn-glycerol-3-phosphate acyltransferase converts LPA into phosphatidic acid (PA or 1,2-diacyl-sn-glycerol 3-phosphate) by esterifying an acyl-group to the sn-2 position of the glycerol backbone. PA is then transferred to the inner mitochondrial membrane to continue cardiolipin synthesis. Fourth, magnesium-dependent phosphatidate cytidylyltransferase catalyzes the conversion of PA into CDP-diacylglycerol. Fifth, CDP-diacylglycerol--glycerol-3-phosphate 3-phosphatidyltransferase synthesizes phosphatidylglycerophosphate (PGP). Sixth, phosphatidylglycerophosphatase and protein-tyrosine phosphatase dephosphorylates PGP to form phosphatidylglycerol (PG). Last, cardiolipin synthase catalyzes the synthesis of cardiolipin by transferring a phosphatidyl group from a second CDP-diacylglycerol to PG. It requires a divalent metal cation cofactor.

Reactions among these elements:
1. Dihydroxyacetone phosphate + NADH => Glycerol 3-phosphate + NAD; enzyme: Glycerol-3-phosphate dehydrogenase [NAD(+)], cytoplasmic (GPD1)
2. Tetradecanoyl-CoA  + Glycerol 3-phosphate => Coenzyme A + LysoPA(14:0/0:0); enzyme: Glycerol-3-phosphate acyltransferase (GPAM), glycerol-3-phosphate acyltransferase

Proteins:
Glycerol-3-phosphate dehydrogenase [NAD(+)], cytoplasmic (GPD1, P21695); 1-Acyl-sn-glycerol-3-phosphate acyltransferase epsilon (AGPAT5, Q9NUQ2); Phosphatidate cytidylyltransferase 2 (CDS2, O95674); CDP-diacylglycerol--glycerol-3-phosphate 3-phosphatidyltransferase, mitochondrial (PGS1, Q32NB8); Phosphatidylglycerophosphatase and protein-tyrosine phosphatase 1 (PTPMT1, Q8WUK0); Cardiolipin synthase (CRLS1, Q9UJA2); Glycerol-3-phosphate acyltransferase

Genes in the diagram:
GPAM

Metabolites:
CDP-DG(14:0/18:2(9Z,12Z)); Coenzyme A; Cytidine monophosphate; Cytidine triphosphate; Dihydroxyacetone phosphate; Eicosatrienoyl-CoA; Glycerol 3-phosphate; Hydrogen Ion; LysoPA(14:0/0:0); NAD; NADH; PG(16:0/16:0); Phosphate; Pyrophosphate; Tetradecanoyl-CoA ; Water

References:
PMID 16678169, PMID 21173190, PMID 22409430, PMID 18238778, PMID 24549054, PMID 7772607, PMID 14702039, PMID 17974005